Gut microbiome atlas model msp_0084: D-Glutamine and D-glutamate metabolism
Organism: Prevotella sp. RUG457 & sp. RUG782 & sp. CAG:386 (metagenomic species pangenome msp_0084)
3 reactions.
The model file names no subsystems; reactions are grouped by the subsystem or pathway that their identifiers have in BiGG, VMH, KEGG or MetaCyc, so a group may be only a fragment of its pathway.

- L-Glutamate ⇌ D-Glutamate in the cytosol. L-Glutamate racemase (EC 5.1.1.3), no gene assigned.
- ATP + D-Glutamate + UDP-N-acetylmuramoyl-L-alanine → ADP + Phosphate + H+ + UDP-N-acetylmuramoyl-L-alanyl-D-glutamate in the cytosol. UDP-N-acetylmuramoyl-L-alanine:D-glutamate ligase(ADP-forming) (EC 6.3.2.9), no gene assigned.
- ATP + L-Alanine + UDP-MurNAc → ADP + Phosphate + H+ + UDP-N-acetylmuramoyl-L-alanine in the cytosol. UDP-N-acetylmuramate:L-alanine ligase (ADP-forming) (EC 6.3.2.8), no gene assigned.